Urea cycle in Streptococcus pneumoniae GA07228
Subsystem of AGORA2 Streptococcus pneumoniae GA07228, a genome-scale metabolic model of Streptococcus pneumoniae GA07228, version 2.01. It holds 4 reactions and 2 genes.

1. L-Glutamate 5-Semialdehyde Dehydratase (Spontaneous)
   L-Glutamate 5-semialdehyde → 1-Pyrroline-5-carboxylate + H2O + H+  (cytosol)

2. ornithine carbamoyltransferase, EC 2.1.3.3
   Carbamoyl phosphate + Ornithine ⇌ L-citrulline + H+ + phosphate  (cytosol)
   Genes: 760754.3.2026_21.peg

3. Ornithine Decarboxylase, EC 4.1.1.17
   H+ + Ornithine → CO2 + Putrescine  (cytosol)

4. Spermidine Synthase, EC 2.5.1.16
   S-Adenosylmethioninamine + Putrescine → 5-Methylthioadenosine + H+ + Spermidine  (cytosol)
   Genes: SPAR13_RS07355

Genes: 760754.3.2026_21.peg, SPAR13_RS07355